Monobactam biosynthesis - Chlamydia psittaci 01DC12
KEGG pathway cpsd00261
Organism: Chlamydia psittaci 01DC12 (Prokaryotes > Bacteria > Chlamydiota > Chlamydia)
The steps and any description are KEGG's general ones. This genome's genes are matched to them by orthology.
Class: Metabolism > Biosynthesis of other secondary metabolites

Monobactams are beta-lactam antibiotics containing a monocyclic beta-lactam nucleus, which is structurally different from penicillin and cephalosporin core structures with another fused ring. This diagram shows biosynthesis of nocardicin A, a naturally occurring monobactam, via the pentapeptide formed by condensation of L-4-hydroxyphenylglycine (L-pHPG), L-arginine and L-serine. Other naturally occurring monobactams are also shown but the biosynthetic pathway is not yet fully characterized. Sulfazecin and other 3-aminomonobactamic acid derivatives are derived from serine or threonine, and tabtoxinine-beta-lactam is a phytotoxin. Aztreonam, a synthetic monobactam originally isolated as SQ 26,180 from Chromobacterium violaceum, is the first clinically used monobactam.

Reactions
L-Aspartate => 4-Phospho-L-aspartate. ATP + L-Aspartate <=> ADP + 4-Phospho-L-aspartate (R00480, EC 2.7.2.4). Catalysed by aspartate kinase: lysC (BN356_6991).
Pyruvate + L-Aspartate 4-semialdehyde => (2S,4S)-4-Hydroxy-2,3,4,5-tetrahydrodipicolinate. L-Aspartate 4-semialdehyde + Pyruvate <=> (2S,4S)-4-Hydroxy-2,3,4,5-tetrahydrodipicolinate + H2O (R10147, EC 4.3.3.7). Catalysed by 4-hydroxy-tetrahydrodipicolinate synthase: dapA (BN356_6981).
(2S,4S)-4-Hydroxy-2,3,4,5-tetrahydrodipicolinate => 2,3,4,5-Tetrahydrodipicolinate. 2,3,4,5-Tetrahydrodipicolinate + NAD+ + H2O <=> (2S,4S)-4-Hydroxy-2,3,4,5-tetrahydrodipicolinate + NADH + H+ (R04198, EC 1.17.1.8). Catalysed by 4-hydroxy-tetrahydrodipicolinate reductase: dapB (BN356_7011).
(2S,4S)-4-Hydroxy-2,3,4,5-tetrahydrodipicolinate => 2,3,4,5-Tetrahydrodipicolinate. 2,3,4,5-Tetrahydrodipicolinate + NADP+ + H2O <=> (2S,4S)-4-Hydroxy-2,3,4,5-tetrahydrodipicolinate + NADPH + H+ (R04199, EC 1.17.1.8). Catalysed by 4-hydroxy-tetrahydrodipicolinate reductase: dapB.

Other genes on the map
asd (BN356_7001): putative aspartate-semialdehyde dehydrogenase [K00133; EC 1.2.1.11]
